One subsystem of Path2Models BMID000000142325, a genome-scale metabolic model of Listeria monocytogenes serotype 4a (strain M7): 11 reactions and 11 genes.
The model assigns no subsystems; reactions are grouped by the KEGG pathway of their KEGG reaction, so a group may be only a fragment of its pathway. Arrows are two-way because the pipeline did not curate directions.

- Thiamin triphosphate + ADP <=> ATP + Thiamine diphosphate in the intracellular. ATP:thiamine-diphosphate phosphotransferase (EC 2.7.4.15, 2.7.6.2), encoded by LMM7_1910. KEGG R00616.
- H(+) + AMP + Thiamine diphosphate <=> ATP + Thiamine in the intracellular. ATP:thiamine diphosphotransferase (EC 2.7.6.2), encoded by LMM7_1910. KEGG R00619.
- H2O + Thiamine <=> H(+) + 4-amino-5-hydroxymethyl-2-methylpyrimidine + 5-(2-hydroxyethyl)-4-methylthiazole in the intracellular. Thiamin hydrolase (EC 3.5.99.2), encoded by LMM7_0345. KEGG R02133.
- H(+) + ADP + 4-amino-2-methyl-5-phosphonatomethylpyrimidine(2-) <=> ATP + 4-amino-5-hydroxymethyl-2-methylpyrimidine in the intracellular. ATP:4-amino-5-hydroxymethyl-2-methylpyrimidine 5-phosphotransferase (EC 2.7.1.49), encoded by LMM7_0347. KEGG R03471.
- H(+) + ADP + 4-methyl-5-(2-phosphonatooxyethyl)thiazole(2-) <=> ATP + 5-(2-hydroxyethyl)-4-methylthiazole in the intracellular. ATP:4-methyl-5-(2-hydroxyethyl)-thiazole 2-phosphotransferase (EC 2.7.1.50), encoded by LMM7_0346. KEGG R04448.
- Thiamin triphosphate + H2O <=> H(+) + Thiamine diphosphate + phosphate in the intracellular. Thiamin-triphosphate phosphohydrolase (EC 3.6.1.28), encoded by LMM7_1910. KEGG R00618.
- L-cysteine zwitterion + [Enzyme]-cysteine <=> L-alanine zwitterion + [Enzyme]-S-sulfanylcysteine in the intracellular. L-cysteine:[ThiI] sulfurtransferase (EC 2.8.1.7), encoded by LMM7_1599 or LMM7_1686 or LMM7_2110 or LMM7_2453. KEGG R07460.
- [Enzyme]-S-sulfanylcysteine + C15813 <=> C15814 in the intracellular. R07461, encoded by LMM7_1685. KEGG R07461.
- 2-Methyl-4-amino-5-hydroxymethylpyrimidine diphosphate + ADP <=> ATP + 4-amino-2-methyl-5-phosphonatomethylpyrimidine(2-) in the intracellular. ATP:4-amino-2-methyl-5-phosphomethylpyrimidine phosphotransferase (EC 2.7.4.7), encoded by LMM7_0347. KEGG R04509.
- H(+) + 2-Methyl-4-amino-5-hydroxymethylpyrimidine diphosphate + 4-methyl-5-(2-phosphonatooxyethyl)thiazole(2-) <=> diphosphate(3-) + thiamine(1+) monophosphate(2-) in the intracellular. 2-methyl-4-amino-5-hydroxymethylpyrimidine-diphosphate:4-methyl-5-(2-phosphoethyl)-thiazole 2-methyl-4-aminopyridine-5-methenyltransferase (EC 2.5.1.3), encoded by LMM7_0348. KEGG R03223.
- H(+) + pyruvate + D-glyceraldehyde 3-phosphate <=> CO(2) + 1-deoxy-D-xylulose 5-phosphate(2-) in the intracellular. 1-Deoxy-D-xylulose-5-phosphate pyruvate-lyase (carboxylating) (EC 2.2.1.7), encoded by LMM7_1450. KEGG R05636.

Genes: LMM7_1910, LMM7_0345, LMM7_1685, LMM7_1599, LMM7_1686, LMM7_2110, LMM7_2453, LMM7_0346, LMM7_0347, LMM7_0348, LMM7_1450

Subsystem: Thiamine metabolism